One subsystem of Lactobacillus plantarum strain CNW10 (Tjmoutinho/Lactobacillus), a genome-scale metabolic model of Lactiplantibacillus plantarum: 6 reactions and 1 gene.
The model file names no subsystems; reactions are grouped by the subsystem or pathway that their identifiers have in BiGG, VMH, KEGG or MetaCyc, so a group may be only a fragment of its pathway.

reaction | equation | compartment | EC | gene rule | PMID
hydroxycinnamoyl-CoA:anthocyanidin 3,5-diglucoside 5-O-glucoside-6'''-O-hydroxycinnamoyltransferase | 4-Coumaroyl-CoA + Pelargonin <=> CoA + Pelargonidin 3-O-beta-D-glucoside 5-O-(6-coumaroyl-beta-D-glucoside) | cytosol | 2.3.1.153 | 1590_._202_._peg_._322 | -
hydroxycinnamoyl-CoA:anthocyanidin 3,5-diglucoside 5-O-glucoside-6'''-O-hydroxycinnamoyltransferase | Caffeoyl-CoA + Cyanin <=> CoA + Cyanidin 3-glucoside 5-caffeoylglucoside | cytosol | 2.3.1.153 | 1590_._202_._peg_._322 | -
hydroxycinnamoyl-CoA:anthocyanidin 3,5-diglucoside 5-O-glucoside-6'''-O-hydroxycinnamoyltransferase | Caffeoyl-CoA + Delphin <=> CoA + Delphinidin 3-glucoside 5-caffoyl-glucoside | cytosol | 2.3.1.153 | 1590_._202_._peg_._322 | -
hydroxycinnamoyl-CoA:anthocyanidin 3,5-diglucoside 5-O-glucoside-6'''-O-hydroxycinnamoyltransferase | 4-Coumaroyl-CoA + Delphin <=> CoA + Delphinidin 3-O-beta-D-glucoside 5-O-(6-coumaroyl-beta-D-glucoside) | cytosol | 2.3.1.153 | 1590_._202_._peg_._322 | -
hydroxycinnamoyl-CoA:anthocyanidin 3,5-diglucoside 5-O-glucoside-6'''-O-hydroxycinnamoyltransferase | Caffeoyl-CoA + Pelargonin <=> CoA + Pelargonidin 3-glucoside 5-caffeoylglucoside | cytosol | 2.3.1.153 | 1590_._202_._peg_._322 | -
hydroxycinnamoyl-CoA:anthocyanidin 3,5-diglucoside 5-O-glucoside-6'''-O-hydroxycinnamoyltransferase | 4-Coumaroyl-CoA + Cyanin <=> CoA + Cyanidin 3-O-beta-D-glucoside 5-O-(6-coumaroyl-beta-D-glucoside) | cytosol | 2.3.1.153 | 1590_._202_._peg_._322 | -

Subsystem: Anthocyanin biosynthesis